Lipoic acid metabolism in Chlamydia trachomatis L2b/Ams3
Subsystem of Path2Models BMID000000142735, a genome-scale metabolic model of Chlamydia trachomatis L2b/Ams3. It holds 4 reactions and 5 genes.
The model assigns no subsystems; reactions are grouped by the KEGG pathway of their KEGG reaction, so a group may be only a fragment of its pathway. Arrows are two-way because the pipeline did not curate directions.

1. octanoyl-[acp]:sulfur sulfurtransferase (MNXR60507_i), EC 2.8.1.8
   2 5'-deoxyadenosine + 2 L-methionine zwitterion + Lipoyl-[acp] ⇌ 2 S-adenosyl-L-methionine + 2 a sulfur acceptor + octanoyl-[acyl-carrier protein]  (intracellular)
   Genes: L2BAMS3_00585

2. protein N6-(octanoyl)lysine:sulfur sulfurtransferase (MNXR60506_i), EC 2.8.1.8
   2 5'-deoxyadenosine + 2 L-methionine zwitterion + a [lipoyl-carrier protein] N6-lipoyl-L-lysine ⇌ 2 S-adenosyl-L-methionine + Protein N6-(octanoyl)lysine + 2 a sulfur acceptor  (intracellular)
   Genes: L2BAMS3_00585

3. R07771 (MNXR60509_i), EC 2.7.7.63
   AMP + a [lipoyl-carrier protein] N6-lipoyl-L-lysine ⇌ lipoyl-AMP(1-) + apoprotein  (intracellular)
   Genes: L2BAMS3_00290 or L2BAMS3_00524

4. ATP:lipoate adenylyltransferase (MNXR8719_i), EC 2.7.7.63
   H(+) + lipoate + ATP ⇌ diphosphate(3-) + lipoyl-AMP(1-)  (intracellular)
   Genes: L2BAMS3_00290 or L2BAMS3_00524 or MetaCyc_GJU4_299_MONOMER or MetaCyc_GJU4_530_MONOMER

Genes: L2BAMS3_00585, L2BAMS3_00290, L2BAMS3_00524, MetaCyc_GJU4_299_MONOMER, MetaCyc_GJU4_530_MONOMER